Steroid degradation in Streptomyces coelicolor (strain ATCC BAA-471 / A3(2) / M145)
Subsystem of Path2Models BMID000000140248, a genome-scale metabolic model of Streptomyces coelicolor (strain ATCC BAA-471 / A3(2) / M145). It holds 1 reaction and 1 gene.
The model assigns no subsystems; reactions are grouped by the KEGG pathway of their KEGG reaction, so a group may be only a fragment of its pathway. Arrows are two-way because the pipeline did not curate directions.

1. Cholesterol:oxygen oxidoreductase, EC 1.1.3.6
   cholesterol + dioxygen ⇌ hydrogen peroxide + cholest-4-en-3-one  (intracellular)
   Genes: MetaCyc_SCO4781_MONOMER